# Cardiolipin Biosynthesis CL(18:2(9Z,12Z)/22:5(7Z,10Z,13Z,16Z,19Z)/16:1(9Z)/22:6(4Z,7Z,10Z,13Z,16Z,19Z)) (SMP0659240)

Organism: Rattus norvegicus
Category: Metabolite Pathway / Metabolic

## Summary
Cardiolipin (CL) is an important component of the inner mitochondrial membrane where it constitutes about 20% of the total lipid composition. It is essential for the optimal function of numerous enzymes that are involved in mitochondrial energy metabolism (Wikipedia). Cardiolipin biosynthesis occurs mainly in the mitochondria, but there also exists an alternative synthesis route for CDP-diacylglycerol that takes place in the endoplasmic reticulum. This second route may supplement this pathway. All membrane-localized enzymes are coloured dark green in the image. First, dihydroxyacetone phosphate (or glycerone phosphate) from glycolysis is used by the cytosolic enzyme glycerol-3-phosphate dehydrogenase [NAD(+)] to synthesize sn-glycerol 3-phosphate. Second, the mitochondrial outer membrane enzyme glycerol-3-phosphate acyltransferase esterifies an acyl-group to the sn-1 position of sn-glycerol 3-phosphate to form 1-acyl-sn-glycerol 3-phosphate (lysophosphatidic acid or LPA). Third, the enzyme 1-acyl-sn-glycerol-3-phosphate acyltransferase converts LPA into phosphatidic acid (PA or 1,2-diacyl-sn-glycerol 3-phosphate) by esterifying an acyl-group to the sn-2 position of the glycerol backbone. PA is then transferred to the inner mitochondrial membrane to continue cardiolipin synthesis. Fourth, magnesium-dependent phosphatidate cytidylyltransferase catalyzes the conversion of PA into CDP-diacylglycerol. Fifth, CDP-diacylglycerol--glycerol-3-phosphate 3-phosphatidyltransferase synthesizes phosphatidylglycerophosphate (PGP). Sixth, phosphatidylglycerophosphatase and protein-tyrosine phosphatase dephosphorylates PGP to form phosphatidylglycerol (PG). Last, cardiolipin synthase catalyzes the synthesis of cardiolipin by transferring a phosphatidyl group from a second CDP-diacylglycerol to PG. It requires a divalent metal cation cofactor.

## References
PMID 15057822, PMID 22673903, PMID 15489334, PMID 15632090